Cardiolipin Biosynthesis CL(i-12:0/a-25:0/i-16:0/i-21:0) (SMP0050932, PW051840)

Organism: Homo sapiens
Category: Disease

Summary
Cardiolipin (CL) is an important component of the inner mitochondrial membrane where it constitutes about 20% of the total lipid composition. It is essential for the optimal function of numerous enzymes that are involved in mitochondrial energy metabolism. (Wikipedia) Cardiolipin biosynthesis occurs mainly in the mitochondria, but there also exists an alternative synthesis route for CDP-diacylglycerol that takes place in the endoplasmic reticulum. This second route may supplement this pathway. All membrane-localized enzymes are coloured dark green in the image. First, dihydroxyacetone phosphate (or glycerone phosphate) from glycolysis is used by the cytosolic enzyme glycerol-3-phosphate dehydrogenase [NAD(+)] to synthesize sn-glycerol 3-phosphate. Second, the mitochondrial outer membrane enzyme glycerol-3-phosphate acyltransferase esterifies an acyl-group to the sn-1 position of sn-glycerol 3-phosphate to form 1-acyl-sn-glycerol 3-phosphate (lysophosphatidic acid or LPA). Third, the enzyme 1-acyl-sn-glycerol-3-phosphate acyltransferase converts LPA into phosphatidic acid (PA or 1,2-diacyl-sn-glycerol 3-phosphate) by esterifying an acyl-group to the sn-2 position of the glycerol backbone. PA is then transferred to the inner mitochondrial membrane to continue cardiolipin synthesis. Fourth, magnesium-dependent phosphatidate cytidylyltransferase catalyzes the conversion of PA into CDP-diacylglycerol. Fifth, CDP-diacylglycerol--glycerol-3-phosphate 3-phosphatidyltransferase synthesizes phosphatidylglycerophosphate (PGP). Sixth, phosphatidylglycerophosphatase and protein-tyrosine phosphatase dephosphorylates PGP to form phosphatidylglycerol (PG). Last, cardiolipin synthase catalyzes the synthesis of cardiolipin by transferring a phosphatidyl group from a second CDP-diacylglycerol to PG. It requires a divalent metal cation cofactor. Newly synthesized cardiolipins undergo remodeling, a process carried out by the enzyme tafazzin. A mutated tafazzin gene disrupts this post-synthetic remodeling and causes Barth syndrome (BTHS), an X-linked human disease (PMID: 16973164). BTHS patients seem to lack acyl specificity and consequently, many potential cardiolipin species can exist (PMID: 16226238).

Proteins
Phosphatidate cytidylyltransferase 2 (CDS2, O95674); Cardiolipin synthase (CRLS1, Q9UJA2); CDP-diacylglycerol--glycerol-3-phosphate 3-phosphatidyltransferase, mitochondrial (PGS1, Q32NB8); Glycerol-3-phosphate acyltransferase 1, mitochondrial (GPAM, Q9HCL2); Glycerol-3-phosphate dehydrogenase [NAD(+)], cytoplasmic (GPD1, P21695); Phosphatidylglycerophosphatase and protein-tyrosine phosphatase 1 (PTPMT1, Q8WUK0); 1-acyl-sn-glycerol-3-phosphate acyltransferase epsilon (AGPAT5, Q9NUQ2)

Metabolites
Anteisopentacosanoyl-CoA; CDP-DG(i-12:0/a-25:0); CDP-DG(i-16:0/i-21:0); CL(i-12:0/a-25:0/i-16:0/i-21:0); Coenzyme A; Cytidine monophosphate; Cytidine triphosphate; Dihydroxyacetone phosphate; Glycerol 3-phosphate; Hydrogen Ion; Isododecanoyl-CoA; LPA(i-12:0/0:0); NAD; NADH; PA(i-12:0/a-25:0); PG(i-12:0/a-25:0); PGP(i-12:0/a-25:0); Phosphate; Pyrophosphate; Water

Steps
1. NADH + Dihydroxyacetone phosphate + Hydrogen Ion => NAD + Glycerol 3-phosphate; catalyst: Glycerol-3-phosphate dehydrogenase [NAD(+)], cytoplasmic (GPD1)
2. Isododecanoyl-CoA + Glycerol 3-phosphate => Coenzyme A + LPA(i-12:0/0:0); catalyst: Glycerol-3-phosphate acyltransferase 1, mitochondrial (GPAM)
3. LPA(i-12:0/0:0) + Anteisopentacosanoyl-CoA => Coenzyme A + PA(i-12:0/a-25:0); catalyst: 1-acyl-sn-glycerol-3-phosphate acyltransferase epsilon (AGPAT5)
4. PA(i-12:0/a-25:0) + Cytidine triphosphate => CDP-DG(i-12:0/a-25:0) + Pyrophosphate; catalyst: Phosphatidate cytidylyltransferase 2 (CDS2); EC 2.7.7.41
5. CDP-DG(i-12:0/a-25:0) + Glycerol 3-phosphate => Cytidine monophosphate + PGP(i-12:0/a-25:0); catalyst: CDP-diacylglycerol--glycerol-3-phosphate 3-phosphatidyltransferase, mitochondrial (PGS1); EC 2.7.8.5
6. Water + PGP(i-12:0/a-25:0) => PG(i-12:0/a-25:0) + Phosphate; catalyst: Phosphatidylglycerophosphatase and protein-tyrosine phosphatase 1 (PTPMT1)
7. PG(i-12:0/a-25:0) + CDP-DG(i-16:0/i-21:0) => Cytidine monophosphate + CL(i-12:0/a-25:0/i-16:0/i-21:0); catalyst: Cardiolipin synthase (CRLS1)

Linked pathways
Glycolysis via Dihydroxyacetone phosphate

References
PMID 16678169, PMID 21173190, PMID 22409430, PMID 18238778, PMID 16460752, PMID 24549054, PMID 7772607, PMID 14702039, PMID 17974005